One subsystem of Bacteroides ovatus ATCC 8483 (Tharos-ux/miscoto_tp), a genome-scale metabolic model of Bacteroides ovatus ATCC 8483: 6 reactions and 5 genes.

1. Arogenate dehydrogenase (NAD+), EC 1.3.1.43
   NAD+ + L-Arogenate <-> CO2 + NADH + L-tyrosine  (cytosol)
   Genes: 411476.11.peg.1417

2. tyrosine transaminase, EC 2.6.1.5
   2-Oxoglutarate + L-tyrosine <-> L-glutamate(1-) + 3-(4-hydroxyphenyl)pyruvate  (cytosol)
   Genes: 0000000.0.peg.1120 or 0000000.0.peg.1419 or 0000000.0.peg.2146

3. indolepyruvate ferredoxin oxidoreductase (hydroxyphenylpyvurate), EC 1.2.7.8
   H+ + CoA + Oxidized ferredoxin + 3-(4-hydroxyphenyl)pyruvate <-> CO2 + Reduced ferredoxin + 4-Hydroxyphenylacetyl-CoA  (cytosol)

4. phenylacetate-CoA ligase (hydroxyphenylacetate), EC 6.2.1.-
   CoA + ATP + 4-hydroxyphenylacetate <-> Diphosphate + AMP + 4-Hydroxyphenylacetyl-CoA  (cytosol)

5. prephenate dehydrogenase, EC 1.3.1.12
   NAD+ + Prephenate -> CO2 + NADH + 3-(4-hydroxyphenyl)pyruvate  (cytosol)
   Genes: 411476.11.peg.1417

6. PrephenateNADP+ oxidoreductase(decarboxylating), EC 1.3.1.13
   NADP+ + Prephenate -> NADPH + CO2 + 3-(4-hydroxyphenyl)pyruvate  (cytosol)
   Genes: 0000000.0.peg.1417

Subsystem: Tyrosine metabolism